One subsystem of 2828363.26 (emmamglass/ProbioticsAndWomensHealth), a genome-scale metabolic model of Corynebacterium kroppenstedtii: 4 reactions and 7 genes.
The model file names no subsystems; reactions are grouped by the subsystem or pathway that their identifiers have in BiGG, VMH, KEGG or MetaCyc, so a group may be only a fragment of its pathway.
The model names genes by KEGG entries, such as ndk:I601_2734. These are probably homologs, not this organism's own genes.

1. UDP-N-acetylmuramate:L-alanine ligase (ADP-forming), EC 6.3.2.8
   UDP-MurNAc + ATP + L-Alanine -> UDP-N-acetylmuramoyl-L-alanine + ADP + Phosphate + H+  (cytosol)
   Genes: ndk:I601_2734 or ckp:ckrop_0748 or mcub:MCBB_0436

2. UDP-N-acetylmuramoyl-L-alanine:D-glutamate ligase(ADP-forming), EC 6.3.2.9
   D-Glutamate + UDP-N-acetylmuramoyl-L-alanine + ATP -> UDP-N-acetylmuramoyl-L-alanyl-D-glutamate + ADP + Phosphate + H+  (cytosol)
   Genes: ckp:ckrop_0745

3. Glutamate Racemase, EC 5.1.1.3
   L-Glutamate <-> D-Glutamate  (cytosol)
   Genes: ckp:ckrop_1402

4. D-Glutamine amidohydrolase, EC 3.5.1.2, 3.5.1.35, 3.5.1.38
   D-Glutamine + H2O -> NH3 + D-Glutamate  (cytosol)
   Genes: fre:Franean1_0296 or ckp:ckrop_1575

Genes: ndk:I601_2734, ckp:ckrop_0748, mcub:MCBB_0436, ckp:ckrop_0745, ckp:ckrop_1402, fre:Franean1_0296, ckp:ckrop_1575

Subsystem: D-Glutamine and D-glutamate metabolism